Lysine metabolism in Homo sapiens
Subsystem of blankName (saracardoso/Metabolic_Models), a genome-scale metabolic model of Homo sapiens. It holds 37 reactions and 46 genes.

reaction | equation | compartment | EC | gene rule | PMID
MAR04239 | 2-oxoadipate + CoA + NAD+ => CO2 + glutaryl-CoA + NADH | mitochondria | 1.2.4.2 | DLD and OGDH and DLST | 10676873
MAR11513: Acyl Coenzyme A Dehydrogenase for Glutaryl Coenzyme A, Forming Trans-Delta-2-Glutaryl Coenzyme A | FAD + glutaryl-CoA => FADH2 + Trans-Delta-2-Glutaryl Coenzyme A | mitochondria | - | - | 16573641, 18348873, 16111821
MAR11514: Acyl Coenzyme A Dehydrogenase for Glutaryl Coenzyme A, Forming 3-Hydroxy-Glutaryl Coenzyme A | H2O + Trans-Delta-2-Glutaryl Coenzyme A => 3-Hydroxy-Glutaryl Coenzyme A | mitochondria | - | - | 16573641, 18348873, 16111821
MAR11515: Formation of 3-Hydroxy-Glutarate | H2O + 3-Hydroxy-Glutaryl Coenzyme A => CoA + H+ + 3-Hydroxy-Glutarate | mitochondria | - | - | 16573641, 18348873, 16111821
MAR11520: Formation of Glutaconyl Coenzyme A | FAD + glutaryl-CoA => FADH2 + Glutaconyl Coenzyme A | mitochondria | - | - | 16573641, 18348873, 16111821, 15922108 Closed in the default model.
MAR11521: Formation of Glutaconic Acid | H2O + Glutaconyl Coenzyme A => CoA + H+ + Glutaconate | mitochondria | - | - | 16573641, 18348873, 16111821, 15922108 Closed in the default model.
MAR04596 | 2-oxoadipate + glutamate <=> AKG + L-2-aminoadipate | cytosol | 2.6.1.39 | AADAT | 8087205
MAR06979 | AKG + N6,N6,N6-trimethyl-L-lysine + O2 => 3-hydroxy-N6,N6,N6-trimethyl-L-lysine + CO2 + succinate | cytosol | 1.14.11.8 | TMLHE | -
MAR06980 | 3-hydroxy-N6,N6,N6-trimethyl-L-lysine + H+ => 4-trimethylammoniobutanal + glycine | cytosol | 2.1.2.1 | SHMT2 | -
MAR06981 | 4-trimethylammoniobutanal + H2O + NAD+ => gamma-butyrobetaine + 2 H+ + NADH | cytosol | 1.2.1.47 | ALDH9A1 | -
MAR06982 | AKG + gamma-butyrobetaine + O2 => CO2 + L-carnitine + succinate | cytosol | 1.4.11.1 | BBOX1 | - Closed in the default model.
MAR04599 | 2-oxoadipate + H+ + lipoamide => CO2 + S-glutaryldihydrolipoamide | mitochondria | 1.2.4.2 | OGDH or DHTKD1 or OGDHL | 10676873
MAR06415 | CoA + S-glutaryldihydrolipoamide => dihydrolipoamide + glutaryl-CoA | mitochondria | 2.3.1.61 | DLST | 9620315
MAR04740 | 1-piperideine-6-carboxylate + H+ + H2O => 2-aminoadipate 6-semialdehyde | cytosol | 1.14.17.1 | - | 3443096, 3443096, 7759508, 7759508, 9763470, 3443096, 7759508, 3443096, 9763470, 7759508, 3443096, 9763470, 7759508, 9763470, 3443096, 9763470, 7759508, 3443096, 3443096, 9763470, 7759508, 9763470, 7759508, 3443096, 9763470, 7759508, 3443096, 9763470, 7759508, 9763470 Closed in the default model.
MAR04737 | 2-aminoadipate 6-semialdehyde + H2O + NAD+ => 2 H+ + L-2-aminoadipate + NADH | cytosol | 1.2.1.31 | ALDH7A1 | 2160277
MAR08017 | H2O + lysine + O2 => 6-amino-2-oxohexanoate + H+ + H2O2 + NH3 | peroxisome | - | - | -
MAR08018 | 6-amino-2-oxohexanoate => delta1-piperideine-2-carboxylate + H2O | peroxisome | - | - | -
MAR08019 | delta1-piperideine-2-carboxylate + H+ + NADH => L-pipecolate + NAD+ | peroxisome | - | - | -
MAR08021 | L-pipecolate + O2 => 1-piperideine-6-carboxylate + H+ + H2O2 | peroxisome | 1.5.3.1, 1.5.3.7 | PIPOX | - Closed in the default model.
MAR08025 | [protein]-L-lysine + SAM => H+ + histone-N6-methyl-L-lysine + SAH | nucleus | 2.1.1.43 | (KMT2C and KMT2B) or (KMT2C and KMT2D) or KMT2E or SETD1A or SUV39H1 or DOT1L or EZH2 or EZH1 or NSD2 or KMT5B or ASH1L or KMT2A or KMT5C or SETDB2 or SETD1B or SETDB1 or SETD7 or NSD3 or SUV39H2 or NSD1 or SETMAR or EHMT1 or SETD2 or KMT5A or EHMT2 | -
MAR08026 | histone-N6-methyl-L-lysine + SAM => [protein]-N6,N6-dimethyl-L-lysine + H+ + SAH | nucleus | 2.1.1.43 | (KMT2C and KMT2B) or (KMT2C and KMT2D) or KMT2E or SETD1A or SUV39H1 or DOT1L or EZH2 or EZH1 or NSD2 or KMT5B or ASH1L or KMT2A or KMT5C or SETDB2 or SETD1B or SETDB1 or SETD7 or NSD3 or SUV39H2 or NSD1 or SETMAR or EHMT1 or SETD2 or KMT5A or EHMT2 | -
MAR08027 | [protein]-N6,N6-dimethyl-L-lysine + SAM => [protein]-N6,N6,N6-trimethyl-L-lysine + H+ + SAH | nucleus | 2.1.1.43 | (KMT2C and KMT2B) or (KMT2C and KMT2D) or KMT2E or SETD1A or SUV39H1 or DOT1L or EZH2 or EZH1 or NSD2 or KMT5B or ASH1L or KMT2A or KMT5C or SETDB2 or SETD1B or SETDB1 or SETD7 or NSD3 or SUV39H2 or NSD1 or SETMAR or EHMT1 or SETD2 or KMT5A or EHMT2 | -
MAR08029 | [protein]-N6,N6,N6-trimethyl-L-lysine + H2O => H+ + N6,N6,N6-trimethyl-L-lysine + [protein] | endoplasmic reticulum | 3.4.21.89, 3.4.-.- | SPCS1 and SPCS2 and SPCS3 and SEC11A and SEC11C | -
MAR09935: Hydroxylation of 2-Oxoadipate | 2-oxoadipate + H+ + NADH => NAD+ + 2-Hydroxyadipic Acid | cytosol | 1.1.1.172 | - | 21962087 Closed in the default model.
MAR09952: Hydrolysis of Acetyl-Lysine | H2O + Acetyl-L-Lysine => acetate + lysine | cytosol | 3.5.1.17 | - | 21962087 Closed in the default model.
MAR06974 | [protein] + lysine => [protein]-L-lysine + H2O | cytosol | - | - | - Closed in the default model.
MAR06975 | [protein]-L-lysine + SAM => [protein]-N6-methyl-L-lysine + H+ + SAH | cytosol | 2.1.1.43 | (KMT2C and KMT2B) or (KMT2C and KMT2D) or KMT2E or SETD1A or SUV39H1 or DOT1L or NSD2 or KMT5B or ASH1L or KMT2A or KMT5C or SETDB2 or SETD1B or SETDB1 or SETD7 or NSD3 or SUV39H2 or NSD1 or SETMAR or EHMT1 or SETD2 or KMT5A or SMYD3 or EHMT2 | -
MAR06976 | [protein]-N6-methyl-L-lysine + SAM => [protein]-N6,N6-dimethyl-L-lysine + H+ + SAH | cytosol | 2.1.1.43 | (KMT2C and KMT2B) or (KMT2C and KMT2D) or KMT2E or SETD1A or SUV39H1 or DOT1L or NSD2 or KMT5B or ASH1L or KMT2A or KMT5C or SETDB2 or SETD1B or SETDB1 or SETD7 or NSD3 or SUV39H2 or NSD1 or SETMAR or EHMT1 or SETD2 or KMT5A or SMYD3 or EHMT2 | -
MAR06977 | [protein]-N6,N6-dimethyl-L-lysine + SAM => [protein]-N6,N6,N6-trimethyl-L-lysine + H+ + SAH | cytosol | 2.1.1.43 | (KMT2C and KMT2B) or (KMT2C and KMT2D) or KMT2E or SETD1A or SUV39H1 or DOT1L or NSD2 or KMT5B or ASH1L or KMT2A or KMT5C or SETDB2 or SETD1B or SETDB1 or SETD7 or NSD3 or SUV39H2 or NSD1 or SETMAR or EHMT1 or SETD2 or KMT5A or SMYD3 or EHMT2 | -
MAR06978 | [protein]-N6,N6,N6-trimethyl-L-lysine + H2O => [protein] + H+ + N6,N6,N6-trimethyl-L-lysine | cytosol | 3.4.21.89, 3.4.-.- | SPCS1 and SPCS2 and SPCS3 and SEC11A and SEC11C | -
MAR09940: Formation of Homocitrulline | carbamoyl-phosphate + lysine <=> H+ + Pi + Homocitrulline | cytosol | 2.1.3.8 | - | 21962087
MAR10358: Acetylation of Lysine | acetyl-CoA + lysine => CoA + H+ + Acetyl-L-Lysine | mitochondria | - | - | 21962087 Closed in the default model.
MAR04288 | AKG + H+ + lysine + NADPH => H2O + NADP+ + saccharopine | mitochondria | 1.5.1.8 | AASS | - Closed in the default model.
MAR04667 | H2O + NAD+ + saccharopine => 2-aminoadipate 6-semialdehyde + glutamate + H+ + NADH | mitochondria | 1.5.1.9 | AASS or SCCPDH | 235294, 4774398 Closed in the default model.
MAR04739 | 2-aminoadipate 6-semialdehyde + H2O + NAD+ => 2 H+ + L-2-aminoadipate + NADH | mitochondria | 1.2.1.31 | ALDH7A1 | - Closed in the default model.
MAR04597 | 2-oxoadipate + glutamate => AKG + L-2-aminoadipate | mitochondria | 2.6.1.39 | AADAT | 8087205 Closed in the default model.
MAR04668 | H2O + NADP+ + saccharopine => 2-aminoadipate 6-semialdehyde + glutamate + H+ + NADPH | mitochondria | 1.5.1.10 | AASS | 2117549 Closed in the default model.

Genes: DLD, OGDH, DLST, AASS, AADAT, DHTKD1, OGDHL, SCCPDH, ALDH7A1, KMT2C, KMT2B, KMT2D, KMT2E, SETD1A, SUV39H1, DOT1L, NSD2, KMT5B, ASH1L, KMT2A, KMT5C, SETDB2, SETD1B, SETDB1, SETD7, NSD3, SUV39H2, NSD1, SETMAR, EHMT1, SETD2, KMT5A, SMYD3, EHMT2, SPCS1, SPCS2, SPCS3, SEC11A, SEC11C, TMLHE, SHMT2, ALDH9A1, BBOX1, PIPOX, EZH2, EZH1